Aminosugar metabolism in Salmonella enterica subsp enterica serovar Dublin str UC16
Subsystem of AGORA2 Salmonella enterica subsp enterica serovar Dublin str UC16, a genome-scale metabolic model of Salmonella enterica subsp enterica serovar Dublin str UC16, version 2.01. It holds 19 reactions and 31 genes.

- N-acetylneuraminate => N-acetyl-D-mannosamine + Pyruvate in the cytosol. N-Acetylneuraminate lyase (EC 4.1.3.3), encoded by (WP_001029665.1 or A670_RS23765) or (WP_001029665.1 or A670_RS23765).
- N-acetyl-D-mannosamine + ATP => N-acetyl-D-mannosamine 6-phosphate(2-) + ADP + H+ in the cytosol. N-Acetyl-D-Mannosamine Kinase (EC 2.7.1.60), encoded by A670_RS23780 or WP_000208970.1.
- N-acetyl-D-mannosamine 6-phosphate(2-) <=> N-acetyl-D-glucosamine 6-phosphate(2-) in the cytosol. N-acetylmannosamine 6-phosphate epimerase (EC 5.1.3.9), encoded by WP_000054241.1 or WP_000054439.1 or A670_RS23775 or A670_RS19450.
- N-acetyl-D-glucosamine 6-phosphate(2-) <=> N-Acetyl-D-glucosamine 1-phosphate in the cytosol. Phosphoacetylglucosamine Mutase (EC 5.4.2.3), encoded by A670_RS08840 or WP_000816456.1.
- N-Acetyl-D-glucosamine 1-phosphate + H+ + UTP => Diphosphate + UDP-N-acetyl-alpha-D-glucosamine(2-) in the cytosol. UDP-N-Acetylglucosamine Diphosphorylase (EC 2.7.7.23), encoded by 1192688.3.2701_5_4.peg.
- UDP-N-acetyl-alpha-D-glucosamine(2-) <=> UDP-N-acetyl-D-mannosamine in the cytosol. UDP-N-acetylglucosamine 2-epimerase (EC 5.1.3.14), encoded by A670_RS19710.
- H2O + 2 NAD+ + UDP-N-acetyl-D-mannosamine => 3 H+ + 2 NADH + UDP-N-acetyl-D-mannosaminouronate in the cytosol. UDP-N-acetyl-D-mannosamine oxidoreductase (EC 1.1.1.336), encoded by A670_RS19715 or WP_000011238.1.
- H2O + UDP-N-acetyl-alpha-D-glucosamine(2-) <=> N-acetyl-D-mannosamine + H+ + UDP in the cytosol. UDP-N-acetyl-D-glucosamine 2-epimerase (Hydrolysis) (EC 3.2.1.183, 5.1.3.14, 5.1.3.7), encoded by A670_RS19710.
- UDP-N-acetyl-alpha-D-glucosamine(2-) <=> UDP-N-acetyl-D-galactosamine(2-) in the cytosol. UDP-N-Acetylglucosamine 4-Epimerase (EC 5.1.3.7), encoded by A670_RS24050 or (A670_RS20360 or WP_001265465.1 or A670_RS24050).
- (R)-3-Hydroxytetradecanoyl-[acyl-carrier protein] + UDP-N-acetyl-alpha-D-glucosamine(2-) <=> acyl carrier protein + UDP-3-O-(3-hydroxytetradecanoyl)-N-acetylglucosamine in the cytosol. UDP-N-acetylglucosamine acyltransferase (EC 2.3.1.129), encoded by A670_RS07570 or WP_000565948.1.
- Phosphoenolpyruvate + UDP-N-acetyl-alpha-D-glucosamine(2-) <=> phosphate + UDP-N-acetyl-3-O-(1-carboxyvinyl)-D-glucosamine in the cytosol. UDP-N-acetylglucosamine 1-carboxyvinyltransferase (EC 2.5.1.7), encoded by WP_000357287.1 or A670_RS23925.
- N-acetyl-D-glucosamine 6-phosphate(2-) + H2O => Acetate + D-Glucosamine 6-phosphate in the cytosol. N-Acetylglucosamine-6-Phosphate Deacetylase (EC 3.5.1.25), encoded by WP_000271186.1 or A670_RS21975.
- D-Glucosamine 6-phosphate + H2O => D-Fructose 6-phosphate + Ammonium in the cytosol. Glucosamine-6-Phosphate Deaminase (EC 3.5.99.6), encoded by A670_RS21980 or WP_001237059.1.
- D-Fructose 6-phosphate + L-glutamine => D-Glucosamine 6-phosphate + L-glutamate in the cytosol. Glutamine-Fructose-6-Phosphate Transaminase (EC 2.6.1.16), encoded by 1192688.3.2700.peg or 1192688.3.3987.peg.
- N,N-diacetylchitobiose + H2O <=> 2 N-acetyl-D-glucosamine in the cytosol. Hexosaminidase (EC 3.2.1.52), encoded by WP_000529340.1.
- N-acetyl-D-glucosamine + ATP => N-acetyl-D-glucosamine 6-phosphate(2-) + ADP + H+ in the cytosol. N-Acetylglucosamine Kinase (EC 2.7.1.59), no gene assigned.
- CDPglucose => CDP-4-dehydro-6-deoxy-D-glucose + H2O in the cytosol. CDPglucose 4,6-hydro-lyase (EC 4.2.1.45), encoded by A670_RS20370 or (WP_001115195.1 or A670_RS24115).
- UDP-glucosamine <=> UDP-galactosamine in the cytosol. UDPglucosamine 4-epimerase, encoded by A670_RS20360 or WP_001265465.1 or A670_RS24050.
- ATP + D-Glucosamine => ADP + D-Glucosamine 6-phosphate + H+ in the cytosol. Hexokinase (D-Glucosamine:ATP) (EC 2.7.1.1, 2.7.1.8), no gene assigned.

Genes: A670_RS08840, WP_000816456.1, WP_001029665.1, A670_RS23765, WP_000271186.1, A670_RS21975, WP_000529340.1, WP_000054241.1, WP_000054439.1, A670_RS23775, A670_RS19450, A670_RS23780, WP_000208970.1, A670_RS20370, WP_001115195.1, A670_RS24115, A670_RS20360, WP_001265465.1, A670_RS24050, A670_RS21980, WP_001237059.1, 1192688.3.2700.peg, 1192688.3.3987.peg, A670_RS19715, WP_000011238.1, A670_RS19710, A670_RS07570, WP_000565948.1, WP_000357287.1, A670_RS23925, 1192688.3.2701_5_4.peg